2-carboxy-1,4-naphthoquinol biosynthesis in an organism or community that the file does not name
Subsystem of akk_GCF_018847135.1 (Zhangjyfree/fast-mic-manuscript), a genome-scale metabolic model of an organism or community that the file does not name. It holds 4 reactions and 2 genes.

1. O-Succinylbenzoyl-CoA 1,4-dihydroxy-2-naphthoate-lyase, EC 4.1.3.36
   Succinylbenzoyl-CoA -> CoA + 1-4-Dihydroxy-2-naphthoate  (cytosol)
   Genes: NZ_CP072025_1_384

2. menaquinone biosynthesis protein-related, EC 2.2.1.9
   H+ + 2-Oxoglutarate + Isochorismate -> CO2 + Pyruvate + SHCHC  (cytosol)

3. 4-(2-carboxyphenyl)-4-oxobutanoyl-CoA dehydratase (cyclizing), EC 4.1.3.36
   H+ + Succinylbenzoyl-CoA -> H2O + 1,4-Dihydroxy-2-naphthoyl-CoA  (cytosol)
   Genes: NZ_CP072025_1_384

4. 2-succinyl-5-enolpyruvyl-6-hydroxy-3-cyclohexene-1-carboxylate synthase, EC 2.2.1.9
   H+ + 2-Oxoglutarate + Isochorismate -> CO2 + 2-Succinyl-5-enolpyruvyl-6-hydroxy-3-cyclohexene-1-carboxylate  (cytosol)
   Genes: NZ_CP072025_1_2496